tetrapyrrole biosynthesis I (from glutamate) in an organism or community that the file does not name
Subsystem of output_pathwaytools_sf301 (PaulineGHG/aucomana), a genome-scale metabolic model of an organism or community that the file does not name. It holds 5 reactions and 5 genes.

reaction | equation | compartment | EC | gene rule | PMID
uroporphyrinogen III synthase | preuroporphyrinogen -> H2O + uroporphyrinogen-III | cytosol | - | SF3876 | -
glutamate tRNA synthetase, catalytic subunit | ATP + a tRNAglu + L-glutamate -> an L-glutamyl-[tRNAGlu] + diphosphate + AMP | cytosol | - | SF2462 | -
glutamyl-tRNA reductase | an L-glutamyl-[tRNAGlu] + NADPH + H+ -> (S)-4-amino-5-oxopentanoate + NADP+ + a tRNAglu | cytosol | - | SF1213 | -
glutamate-1-semialdehyde aminotransferase (aminomutase) | (S)-4-amino-5-oxopentanoate -> 5-aminolevulinate | cytosol | - | SF0146 | -
5-aminolevulinate dehydratase; porphobilinogen synthase | 2 5-aminolevulinate -> 2 H2O + H+ + porphobilinogen | cytosol | - | SF0249 | -

Genes: SF2462, SF1213, SF0146, SF0249, SF3876